A KEGG organism pathway
Organism: Diospyros lotus (date-plum) (Eukaryotes > Plants > Eudicots > Ebony family)
The steps and any description are KEGG's general ones. This genome's genes are matched to them by orthology.
Only part of this genome's gene assignments is listed here. (part 5 of 8)

[Further reactions]
2-Oxobutanoate <=> (S)-2-Aceto-2-hydroxybutanoate. Pyruvate + 2-Oxobutanoate <=> (S)-2-Aceto-2-hydroxybutanoate + CO2 (R08648, EC 2.2.1.6). Catalysed by acetolactate synthase I/II/III large subunit: 127790657; acetolactate synthase I/III small subunit: 127788609.
(R)-2,3-Dihydroxy-3-methylpentanoate <=> (S)-3-Methyl-2-oxopentanoic acid. (R)-2,3-Dihydroxy-3-methylpentanoate <=> (S)-3-Methyl-2-oxopentanoic acid + H2O (R05070, EC 4.2.1.9). Catalysed by dihydroxy-acid dehydratase: 127800046.
beta-D-Glucose 6-phosphate <=> D-Glucono-1,5-lactone 6-phosphate. beta-D-Glucose 6-phosphate + NADP+ <=> D-Glucono-1,5-lactone 6-phosphate + NADPH + H+ (R02736, EC 1.1.1.363, 1.1.1.49). Catalysed by glucose-6-phosphate 1-dehydrogenase: 127798233, 127799933, 127810518.
beta-D-Glucose 6-phosphate <=> D-Glucono-1,5-lactone 6-phosphate. beta-D-Glucose 6-phosphate + NAD+ <=> D-Glucono-1,5-lactone 6-phosphate + NADH + H+ (R10907, EC 1.1.1.363). Catalysed by glucose-6-phosphate 1-dehydrogenase: 127798233, 127799933, 127810518.
alpha-D-Glucose 6-phosphate <=> beta-D-Glucose 6-phosphate (R02739, EC 5.1.3.15, 5.3.1.9). Catalysed by glucose-6-phosphate 1-epimerase: 127794122, 127794667, 127794668, 127802410, 127803258; glucose-6-phosphate isomerase: 127808065.
3-Ketoglutaryl-[acp] methyl ester <=> 3-Hydroxyglutaryl-[acp] methyl ester. 3-Ketoglutaryl-[acp] methyl ester + NADPH + H+ <=> 3-Hydroxyglutaryl-[acp] methyl ester + NADP+ (R10116, EC 1.1.1.100). Catalysed by 3-oxoacyl-[acyl-carrier protein] reductase: 127789745.
3-Ketopimeloyl-[acp] methyl ester <=> 3-Hydroxypimeloyl-[acp] methyl ester. 3-Ketopimeloyl-[acp] methyl ester + NADPH + H+ <=> 3-Hydroxypimeloyl-[acp] methyl ester + NADP+ (R10120, EC 1.1.1.100). Catalysed by 3-oxoacyl-[acyl-carrier protein] reductase: 127789745.
D-Glucuronate <=> L-Gulonate. L-Gulonate + NADP+ <=> D-Glucuronate + NADPH + H+ (R01481, EC 1.1.1.2). Catalysed by alcohol dehydrogenase (NADP+): 127789239, 127789994, 127810020.
D-Xylulose <=> D-Xylulose 5-phosphate. ATP + D-Xylulose <=> ADP + D-Xylulose 5-phosphate (R01639, EC 2.7.1.17). Catalysed by xylulokinase: 127808356.
L-Homoserine <=> O-Phospho-L-homoserine. ATP + L-Homoserine <=> ADP + O-Phospho-L-homoserine (R01771, EC 2.7.1.39). Catalysed by homoserine kinase: 127798319.
L-Cystathionine <=> L-Homocysteine. L-Cystathionine + H2O <=> L-Homocysteine + Ammonia + Pyruvate (R01286, EC 4.4.1.13). Catalysed by cysteine-S-conjugate beta-lyase: 127790107.
(GlcNAc)3 (Man)5 (Asn)1 <=> (GlcNAc)3 (Man)3 (Asn)1. G00013 + 2 H2O <=> G00014 + 2 alpha-D-Mannose (R05984, EC 3.2.1.114). Catalysed by alpha-mannosidase II: 127803433.
(GlcNAc)3 (Man)3 (Asn)1 <=> (GlcNAc)4 (Man)3 (Asn)1. UDP-N-acetyl-D-glucosamine + G00014 <=> UDP + G00015 (R05985, EC 2.4.1.143). Catalysed by alpha-1,6-mannosyl-glycoprotein beta-1,2-N-acetylglucosaminyltransferase: 127792451.
(GlcNAc)4 (Man)3 (Asn)1 <=> (GlcNAc)5 (Man)3 (Asn)1. UDP-N-acetyl-D-glucosamine + G00015 <=> UDP + G00019 (R05986, EC 2.4.1.144). Catalysed by beta-1,4-mannosyl-glycoprotein beta-1,4-N-acetylglucosaminyltransferase: 127798501, 127804178, 127805506, 127809107.
5-Carboxy-2-pentenoyl-CoA <=> (3S)-3-Hydroxyadipyl-CoA. 5-Carboxy-2-pentenoyl-CoA + H2O <=> (3S)-3-Hydroxyadipyl-CoA (R06942, EC 4.2.1.17). Catalysed by enoyl-CoA hydratase: 127812309.
(3S)-3-Hydroxyadipyl-CoA <=> 3-Oxoadipyl-CoA. (3S)-3-Hydroxyadipyl-CoA + NAD+ <=> 3-Oxoadipyl-CoA + NADH + H+ (R06941, EC 1.1.1.157). Catalysed by 3-hydroxybutyryl-CoA dehydrogenase: 127791393.
(2S,3R)-3-Hydroxybutane-1,2,3-tricarboxylate <=> Succinate. (2S,3R)-3-Hydroxybutane-1,2,3-tricarboxylate <=> Pyruvate + Succinate (R00409, EC 4.1.3.30). Catalysed by isocitrate/methylisocitrate lyase: 127792486.
Oxaloacetate <=> Phosphoenolpyruvate. ATP + Oxaloacetate <=> ADP + Phosphoenolpyruvate + CO2 (R00341, EC 4.1.1.49). Catalysed by phosphoenolpyruvate carboxykinase (ATP): 127804317.
N-Acetyl-L-citrulline <=> L-Citrulline. N-Acetyl-L-citrulline + H2O <=> Acetate + L-Citrulline (R09107, EC 3.5.1.16). Catalysed by acetylornithine deacetylase: 127813143.
Indoleglycerol phosphate <=> Indole. Indoleglycerol phosphate <=> Indole + D-Glyceraldehyde 3-phosphate (R02340, EC 4.2.1.20). Catalysed by tryptophan synthase alpha chain: 127786553; tryptophan synthase beta chain: 127809941.
3-Methyl-2-oxobutanoic acid <=> 2-Dehydropantoate. 5,10-Methylenetetrahydrofolate + 3-Methyl-2-oxobutanoic acid + H2O <=> Tetrahydrofolate + 2-Dehydropantoate (R01226, EC 2.1.2.11). Catalysed by 3-methyl-2-oxobutanoate hydroxymethyltransferase: 127802658.
2-Dehydro-3-deoxy-D-arabino-heptonate 7-phosphate <=> 3-Dehydroquinate. 2-Dehydro-3-deoxy-D-arabino-heptonate 7-phosphate <=> 3-Dehydroquinate + Orthophosphate (R03083, EC 4.2.3.4). Catalysed by 3-dehydroquinate synthase: 127803464.
3-Dehydroquinate <=> 3-Dehydroshikimate. 3-Dehydroquinate <=> 3-Dehydroshikimate + H2O (R03084, EC 4.2.1.10). Catalysed by 3-dehydroquinate dehydratase / shikimate dehydrogenase: 127801114, 127802850, 127812071, 127812073.
3-Dehydroshikimate <=> Shikimate. Shikimate + NADP+ <=> 3-Dehydroshikimate + NADPH + H+ (R02413, EC 1.1.1.25). Catalysed by 3-dehydroquinate dehydratase / shikimate dehydrogenase: 127801114, 127802850, 127812071, 127812073.
Shikimate 3-phosphate <=> 5-O-(1-Carboxyvinyl)-3-phosphoshikimate. Phosphoenolpyruvate + Shikimate 3-phosphate <=> Orthophosphate + 5-O-(1-Carboxyvinyl)-3-phosphoshikimate (R03460, EC 2.5.1.19). Catalysed by 3-phosphoshikimate 1-carboxyvinyltransferase: 127787405.
Acetate <=> Acetyl-CoA. ATP + Acetate + CoA <=> AMP + Diphosphate + Acetyl-CoA (R00235, EC 6.2.1.1). Catalysed by acetyl-CoA synthetase: 127793500; acetate/butyrate---CoA ligase: 127799003.
L-Gulono-1,4-lactone <=> L-xylo-Hexulonolactone. L-Gulono-1,4-lactone + Oxygen <=> L-xylo-Hexulonolactone + Hydrogen peroxide (R03184, EC 1.1.3.8). Catalysed by L-gulonolactone oxidase: 127812518.
Formate + Tetrahydrofolate <=> 10-Formyltetrahydrofolate. Tetrahydrofolate + Formate + ATP <=> ADP + Orthophosphate + 10-Formyltetrahydrofolate (R00943, EC 6.3.4.3). Catalysed by formate--tetrahydrofolate ligase: 127798161.
5,10-Methylenetetrahydrofolate <=> 5-Methyltetrahydrofolate. 5-Methyltetrahydrofolate + NAD+ <=> 5,10-Methylenetetrahydrofolate + NADH + H+ (R07168, EC 1.5.1.54). Catalysed by methylenetetrahydrofolate reductase (NADH): 127788618.
2-Oxo-3-hydroxy-4-phosphobutanoate <=> O-Phospho-4-hydroxy-L-threonine. O-Phospho-4-hydroxy-L-threonine + 2-Oxoglutarate <=> 2-Oxo-3-hydroxy-4-phosphobutanoate + L-Glutamate (R05085, EC 2.6.1.52). Catalysed by phosphoserine aminotransferase: 127804274.
Pyridoxine phosphate <=> Pyridoxal phosphate. Pyridoxine phosphate + Oxygen <=> Hydrogen peroxide + Pyridoxal phosphate (R00278, EC 1.4.3.5). Catalysed by pyridoxamine 5'-phosphate oxidase: 127807451.
D-Glyceraldehyde 3-phosphate <=> 3-Phospho-D-glycerate. D-Glyceraldehyde 3-phosphate + NADP+ + H2O <=> 3-Phospho-D-glycerate + NADPH + H+ (R01058, EC 1.2.1.9). Catalysed by glyceraldehyde-3-phosphate dehydrogenase (NADP+): 127813749.
IMP <=> Inosine. IMP + H2O <=> Inosine + Orthophosphate (R01126, EC 3.1.3.5). Catalysed by 5'/3'-nucleotidase: 127799451.
AMP <=> Adenosine. AMP + H2O <=> Adenosine + Orthophosphate (R00183, EC 3.1.3.5). Catalysed by 5'/3'-nucleotidase: 127799451.
Hypoxanthine <=> Xanthine. Hypoxanthine + NAD+ + H2O <=> Xanthine + NADH + H+ (R01768, EC 1.17.1.4). Catalysed by xanthine dehydrogenase/oxidase: 127795850.
Hypoxanthine <=> Xanthine. Hypoxanthine + Oxygen + H2O <=> Xanthine + Hydrogen peroxide (R01769, EC 1.17.3.2). Catalysed by xanthine dehydrogenase/oxidase: 127795850.
L-Glutamine <=> Carbamoyl phosphate. 2 ATP + L-Glutamine + HCO3- + H2O <=> 2 ADP + Orthophosphate + L-Glutamate + Carbamoyl phosphate (R00575, EC 6.3.5.5). Catalysed by carbamoyl-phosphate synthase large subunit: 127808098; carbamoyl-phosphate synthase small subunit: 127803305.
Carbamoyl phosphate <=> N-Carbamoyl-L-aspartate. Carbamoyl phosphate + L-Aspartate <=> Orthophosphate + N-Carbamoyl-L-aspartate (R01397, EC 2.1.3.2). Catalysed by aspartate carbamoyltransferase catalytic subunit: 127791423.
N-Carbamoyl-L-aspartate <=> (S)-Dihydroorotate. (S)-Dihydroorotate + H2O <=> N-Carbamoyl-L-aspartate (R01993, EC 3.5.2.3). Catalysed by dihydroorotase: 127792515.
(S)-Dihydroorotate <=> Orotate. (S)-Dihydroorotate + Quinone <=> Orotate + Hydroquinone (R01868, EC 1.3.5.2). Catalysed by dihydroorotate dehydrogenase: 127810223.
Orotate + 5-Phospho-alpha-D-ribose 1-diphosphate <=> Orotidine 5'-phosphate. Orotidine 5'-phosphate + Diphosphate <=> Orotate + 5-Phospho-alpha-D-ribose 1-diphosphate (R01870, EC 2.4.2.10). Catalysed by uridine monophosphate synthetase: 127795728.
Orotidine 5'-phosphate <=> UMP. Orotidine 5'-phosphate <=> UMP + CO2 (R00965, EC 4.1.1.23). Catalysed by uridine monophosphate synthetase: 127795728.
(Gal)2 (GlcNAc)2 (S)2 <=> (Gal)1 (GlcNAc)2 (S)2. G01977 + H2O <=> G13073 + D-Galactose (R07807, EC 3.2.1.23). Catalysed by beta-galactosidase: 127791188.
L-Serine <=> O-Acetyl-L-serine. L-Serine + Acetyl-CoA <=> O-Acetyl-L-serine + CoA (R00586, EC 2.3.1.30). Catalysed by serine O-acetyltransferase: 127794961, 127804747.
L-Tyrosine <=> Tyramine. L-Tyrosine <=> Tyramine + CO2 (R00736, EC 4.1.1.28). Catalysed by aromatic-L-amino-acid/L-tryptophan decarboxylase: 127797456, 127812081.
(2R)-3-Sulfolactate <=> 3-Sulfopyruvate. (2R)-3-Sulfolactate + NAD+ <=> 3-Sulfopyruvate + NADH + H+ (R07136, EC 1.1.1.37). Catalysed by malate dehydrogenase: 127799267, 127802467.
p-Coumaroyl-CoA <=> Naringenin chalcone. p-Coumaroyl-CoA + 3 Malonyl-CoA <=> Naringenin chalcone + 4 CoA + 3 CO2 (R01613, EC 2.3.1.74). Catalysed by chalcone synthase: 127790242, 127804005.
L-Aspartate <=> beta-Alanine. L-Aspartate <=> beta-Alanine + CO2 (R00489, EC 4.1.1.15). Catalysed by glutamate decarboxylase: 127794451.
(R)-Pantoate + beta-Alanine <=> Pantothenate. ATP + (R)-Pantoate + beta-Alanine <=> AMP + Diphosphate + Pantothenate (R02473, EC 6.3.2.1). Catalysed by pantoate--beta-alanine ligase: 127786714.
O-Phospho-L-homoserine <=> L-Threonine. O-Phospho-L-homoserine + H2O <=> L-Threonine + Orthophosphate (R01466, EC 4.2.3.1). Catalysed by threonine synthase: 127795979.
Sarcosine <=> Glycine. Sarcosine + H2O + Oxygen <=> Glycine + Formaldehyde + Hydrogen peroxide (R00610, EC 1.5.3.1). Catalysed by sarcosine oxidase / L-pipecolate oxidase: 127813226.
Spermine <=> 3-Aminopropanal. Spermine + Oxygen + H2O <=> Spermidine + 3-Aminopropanal + Hydrogen peroxide (R09076, EC 1.5.3.16, 1.5.3.17). Catalysed by polyamine oxidase: 127814246; polyamine oxidase: 127803401.
3-Aminopropanal <=> beta-Alanine. 3-Aminopropanal + NAD+ + H2O <=> beta-Alanine + NADH + H+ (R00904, EC 1.2.1.3). Catalysed by aldehyde dehydrogenase family 7 member A1: 127795508.
8-Amino-7-(carboxyamino)nonanoate <=> Dethiobiotin. 8-Amino-7-(carboxyamino)nonanoate + ATP <=> Dethiobiotin + ADP + Orthophosphate (R12934, EC 6.3.3.3). Catalysed by bifunctional dethiobiotin synthetase / spermidine---8-amino-7-oxononanoate transaminase: 127806894.
N-Acetyl-alpha-D-galactosamine 1-phosphate <=> UDP-N-acetyl-D-galactosamine. UTP + N-Acetyl-alpha-D-galactosamine 1-phosphate <=> Diphosphate + UDP-N-acetyl-D-galactosamine (R10183, EC 2.7.7.83). Catalysed by UDP-N-acetylglucosamine/UDP-N-acetylgalactosamine diphosphorylase: 127795863.
S-Adenosyl-L-methionine <=> S-Adenosyl-L-homocysteine. S-Adenosyl-L-methionine + DNA cytosine <=> S-Adenosyl-L-homocysteine + 5-Methylcytosine in DNA (R04858, EC 2.1.1.37). Catalysed by DNA (cytosine-5)-methyltransferase 3: 127801782.
Xanthosine 5'-phosphate <=> GMP. ATP + Xanthosine 5'-phosphate + Ammonia <=> AMP + Diphosphate + GMP (R01230, EC 6.3.5.2). Catalysed by GMP synthase (glutamine-hydrolysing): 127813716.
Xanthosine 5'-phosphate <=> GMP. ATP + Xanthosine 5'-phosphate + L-Glutamine + H2O <=> AMP + Diphosphate + GMP + L-Glutamate (R01231, EC 6.3.5.2). Catalysed by GMP synthase (glutamine-hydrolysing): 127813716.
1D-myo-Inositol 1,3,4-trisphosphate <=> D-myo-Inositol 3,4-bisphosphate. 1D-myo-Inositol 1,3,4-trisphosphate + H2O <=> D-myo-Inositol 3,4-bisphosphate + Orthophosphate (R03427, EC 3.1.3.57). Catalysed by 3'(2'), 5'-bisphosphate nucleotidase / inositol polyphosphate 1-phosphatase: 127799396.
1D-myo-Inositol 3-phosphate <=> myo-Inositol. 1D-myo-Inositol 3-phosphate + H2O <=> myo-Inositol + Orthophosphate (R01187, EC 3.1.3.25). Catalysed by myo-inositol-1(or 4)-monophosphatase: 127800540; inositol-phosphate phosphatase / L-galactose 1-phosphate phosphatase: 127793915; inositol-phosphate phosphatase / L-galactose 1-phosphate phosphatase / histidinol-phosphatase: 127801827.
L-Arginine <=> Agmatine. L-Arginine <=> Agmatine + CO2 (R00566, EC 4.1.1.19). Catalysed by arginine decarboxylase: 127797525.
N4-Acetylaminobutanal <=> 4-Acetamidobutanoate. N4-Acetylaminobutanal + NAD+ + H2O <=> 4-Acetamidobutanoate + NADH + H+ (R05050, EC 1.2.1.3). Catalysed by aldehyde dehydrogenase family 7 member A1: 127795508.
5-Hydroxy-L-tryptophan <=> Serotonin. 5-Hydroxy-L-tryptophan <=> Serotonin + CO2 (R02701, EC 4.1.1.28). Catalysed by aromatic-L-amino-acid/L-tryptophan decarboxylase: 127797456, 127812081.
3,4-Dihydroxy-L-phenylalanine <=> Dopamine. 3,4-Dihydroxy-L-phenylalanine <=> Dopamine + CO2 (R02080, EC 4.1.1.28). Catalysed by aromatic-L-amino-acid/L-tryptophan decarboxylase: 127797456, 127812081.
Oxaloacetate <=> (S)-Malate. (S)-Malate + NADP+ <=> Oxaloacetate + NADPH + H+ (R00343, EC 1.1.1.82). Catalysed by malate dehydrogenase (NADP+): 127806862.
Sulfate <=> Adenylyl sulfate. ATP + Sulfate <=> Diphosphate + Adenylyl sulfate (R00529, EC 2.7.7.4). Catalysed by 3'-phosphoadenosine 5'-phosphosulfate synthase: 127811696.
Adenylyl sulfate <=> 3'-Phosphoadenylyl sulfate. ATP + Adenylyl sulfate <=> ADP + 3'-Phosphoadenylyl sulfate (R00509, EC 2.7.1.25). Catalysed by adenylylsulfate kinase: 127810082; 3'-phosphoadenosine 5'-phosphosulfate synthase: 127811696.
(R)-2-Methylmalate <=> 2-Methylmaleate. (R)-2-Methylmalate <=> 2-Methylmaleate + H2O (R03896, EC 4.2.1.35). Catalysed by 3-isopropylmalate/(R)-2-methylmalate dehydratase large subunit: 127797578.
2-Methylmaleate <=> D-erythro-3-Methylmalate. 2-Methylmaleate + H2O <=> D-erythro-3-Methylmalate (R03898, EC 4.2.1.35). Catalysed by 3-isopropylmalate/(R)-2-methylmalate dehydratase large subunit: 127797578.
D-erythro-3-Methylmalate <=> 2-Oxobutanoate. 2-Oxobutanoate + CO2 + NADH + H+ <=> D-erythro-3-Methylmalate + NAD+ (R00994, EC 1.1.1.85). Catalysed by 3-isopropylmalate dehydrogenase: 127790469.
GMP <=> Guanosine. GMP + H2O <=> Guanosine + Orthophosphate (R01227, EC 3.1.3.5). Catalysed by 5'/3'-nucleotidase: 127799451.
Canthaxanthin <=> Phoenicoxanthin. Canthaxanthin + 2 Reduced ferredoxin + H+ + Oxygen <=> Phoenicoxanthin + 2 Oxidized ferredoxin + H2O (R07568, EC 1.14.15.24). Catalysed by beta-carotene 3-hydroxylase: 127792675.
Phoenicoxanthin <=> Astaxanthin. Phoenicoxanthin + 2 Reduced ferredoxin + H+ + Oxygen <=> Astaxanthin + 2 Oxidized ferredoxin + H2O (R07572, EC 1.14.15.24). Catalysed by beta-carotene 3-hydroxylase: 127792675.
Phenylpyruvate <=> L-Phenylalanine. L-Phenylalanine + 2-Oxoglutarate <=> Phenylpyruvate + L-Glutamate (R00694, EC 2.6.1.1, 2.6.1.5). Catalysed by aspartate aminotransferase, chloroplastic: 127788709; tyrosine aminotransferase: 127792395; aspartate aminotransferase, cytoplasmic: 127812967; bifunctional aspartate aminotransferase and glutamate/aspartate-prephenate aminotransferase: 127800707.
S-Adenosyl-L-methionine <=> 1-Aminocyclopropane-1-carboxylate. S-Adenosyl-L-methionine <=> 1-Aminocyclopropane-1-carboxylate + 5'-Methylthioadenosine (R00179, EC 4.4.1.14). Catalysed by 1-aminocyclopropane-1-carboxylate synthase: 127804287, 127805723; 1-aminocyclopropane-1-carboxylate synthase 1/2/6: 127812511.
L-Glutamate 5-semialdehyde <=> L-Glutamate. L-Glutamate 5-semialdehyde + NADP+ + H2O <=> L-Glutamate + NADPH + H+ (R13148, EC 1.2.1.88). Catalysed by 1-pyrroline-5-carboxylate dehydrogenase: 127794985.
UDP-glucuronate <=> UDP-D-xylose. UDP-glucuronate <=> UDP-D-xylose + CO2 (R01384, EC 4.1.1.35). Catalysed by UDP-glucuronate decarboxylase: 127788746, 127809732; UDP-apiose/xylose synthase: 127791482.
Betaine aldehyde <=> Betaine. Betaine aldehyde + NAD+ + H2O <=> Betaine + NADH + 2 H+ (R02565, EC 1.2.1.8). Catalysed by aldehyde dehydrogenase family 7 member A1: 127795508.
Betaine aldehyde <=> Betaine. Betaine aldehyde + NADP+ + H2O <=> Betaine + NADPH + 2 H+ (R02566, EC 1.2.1.8). Catalysed by aldehyde dehydrogenase family 7 member A1: 127795508.
Lactosylceramide <=> Globotriaosylceramide. UDP-D-galactose + Lactosylceramide <=> UDP + Globotriaosylceramide (R05960, EC 2.4.1.228). Catalysed by lactosylceramide 4-alpha-galactosyltransferase: 127787858, 127795316.
Starch <=> D-Glucose 1-phosphate. Starch + Orthophosphate <=> Amylose + D-Glucose 1-phosphate (R02111, EC 2.4.1.1). Catalysed by 4-alpha-glucanotransferase: 127788396.
p-Coumaroyl-CoA <=> Isoliquiritigenin. p-Coumaroyl-CoA + 3 Malonyl-CoA + NADPH + H+ <=> Isoliquiritigenin + 4 CoA + 3 CO2 + NADP+ + H2O (R06568, EC 2.3.1.170). Catalysed by chalcone synthase: 127790242, 127804005.
Homogentisate + all-trans-Nonaprenyl diphosphate <=> 2-Methyl-6-solanyl-1,4-benzoquinol. Homogentisate + all-trans-Nonaprenyl diphosphate <=> 2-Methyl-6-solanyl-1,4-benzoquinol + Diphosphate + CO2 (R08782, EC 2.5.1.117). Catalysed by homogentisate solanesyltransferase: 127790103.
beta-L-Arabinose 1-phosphate <=> UDP-L-arabinose. UTP + beta-L-Arabinose 1-phosphate <=> Diphosphate + UDP-L-arabinose (R03077, EC 2.7.7.64). Catalysed by UDP-sugar pyrophosphorylase: 127800286.
UDP-glucuronate <=> UDP-D-galacturonate (R01385, EC 5.1.3.6). Catalysed by UDP-glucuronate 4-epimerase: 127806770, 127813730.
Hexadecanoic acid <=> Palmitoyl-CoA. ATP + Hexadecanoic acid + CoA <=> AMP + Palmitoyl-CoA + Diphosphate (R01280, EC 6.2.1.3). Catalysed by long-chain-fatty-acid---CoA ligase: 127813062.
Ubiquinone + NADH + H+ => Ubiquinol + NAD+. Ubiquinone + NADH + H+ + 4 H+ <=> Ubiquinol + NAD+ + 4 H+ (R11945, EC 7.1.1.2). Catalysed by NADH dehydrogenase (ubiquinone) Fe-S protein 1: 127799614; NADH dehydrogenase (ubiquinone) Fe-S protein 7: 127813898; NADH dehydrogenase (ubiquinone) Fe-S protein 8: 127807206; NADH dehydrogenase (ubiquinone) flavoprotein 1: 127806190; NADH dehydrogenase (ubiquinone) flavoprotein 2: 127786566; NAD(P)H-quinone oxidoreductase subunit 1: ndhA (28482539); NAD(P)H-quinone oxidoreductase subunit 2: ndhB (28482518), ndhB (28482553); NAD(P)H-quinone oxidoreductase subunit 3: ndhC (28482470); NAD(P)H-quinone oxidoreductase subunit 4: ndhD (28482534); NAD(P)H-quinone oxidoreductase subunit 4L: ndhE (28482536); NAD(P)H-quinone oxidoreductase subunit 5: ndhF (28482530); NAD(P)H-quinone oxidoreductase subunit 6: ndhG (28482537); NAD(P)H-quinone oxidoreductase subunit H: ndhH (28482540); NAD(P)H-quinone oxidoreductase subunit J: ndhJ (28482468); NAD(P)H-quinone oxidoreductase subunit K: ndhK (28482469).
Ubiquinone + Succinate <=> Ubiquinol + Fumarate (R13223, EC 1.3.5.1). Catalysed by succinate dehydrogenase (ubiquinone) flavoprotein subunit: 127803378.
(Glc)3 (GlcNAc)2 (Man)9 (PP-Dol)1 + Protein asparagine <=> Dolichyl diphosphate + (Glc)3 (GlcNAc)2 (Man)9 (Asn)1. Protein asparagine + G00008 <=> Dolichyl diphosphate + G00009 (R05976, EC 2.4.99.18). Catalysed by dolichyl-diphosphooligosaccharide---protein glycosyltransferase subunit 4: 127791997; dolichyl-diphosphooligosaccharide---protein glycosyltransferase: 127794262, 127806029; dolichyl-diphosphooligosaccharide---protein glycosyltransferase subunit 2 (ribophorin II): 127786716; dolichyl-diphosphooligosaccharide---protein glycosyltransferase subunit DAD1/OST2: 127813739; dolichyl-diphosphooligosaccharide---protein glycosyltransferase subunit DDOST/WBP1: 127803898.
ADP + Orthophosphate <=> ATP + H2O. ATP + H2O <=> ADP + Orthophosphate (R00086, EC 3.6.1.15, 3.6.1.5). Catalysed by nucleoside-triphosphatase: 127799879; apyrase: 127789181.
Plastoquinol + Oxidized plastocyanin => Plastoquinone + Reduced plastocyanin. Plastoquinol + 2 Oxidized plastocyanin + 2 H+ <=> Plastoquinone + 2 Reduced plastocyanin + 4 H+ (R03817, EC 7.1.1.6). Catalysed by cytochrome b6-f complex iron-sulfur subunit: 127792618.
Plastoquinone + H2O => Plastoquinol + Oxygen. 2 H2O + 2 Plastoquinone + 4 hn <=> Oxygen + 2 Plastoquinol (R09503, EC 1.10.3.9). Catalysed by photosystem II P680 reaction center D1 protein: psbA (28482428); photosystem II P680 reaction center D2 protein: psbD (28482453).
Reduced plastocyanin + Oxidized ferredoxin => Oxidized plastocyanin + Reduced ferredoxin. Reduced plastocyanin + Oxidized ferredoxin + hn <=> Oxidized plastocyanin + Reduced ferredoxin (R09542, EC 1.97.1.12). Catalysed by photosystem I P700 chlorophyll a apoprotein A1: psaA (28482461); photosystem I P700 chlorophyll a apoprotein A2: psaB (28482460); photosystem I iron-sulfur center: psaC (28482535).
D-Ribose 5-phosphate + D-Glyceraldehyde 3-phosphate + L-Glutamine <=> Pyridoxal phosphate. D-Ribose 5-phosphate + D-Glyceraldehyde 3-phosphate + L-Glutamine <=> Pyridoxal phosphate + L-Glutamate + 3 H2O + Orthophosphate (R10089, EC 4.3.3.6). Catalysed by pyridoxal 5'-phosphate synthase pdxS subunit: 127791216, 127791420; pyridoxal 5'-phosphate synthase pdxT subunit: 127798087.
L-Lysine <=> N6-(L-1,3-Dicarboxypropyl)-L-lysine. N6-(L-1,3-Dicarboxypropyl)-L-lysine + NADP+ + H2O <=> L-Lysine + 2-Oxoglutarate + NADPH + H+ (R00716, EC 1.5.1.8). Catalysed by alpha-aminoadipic semialdehyde synthase: 127805779.
N6-(L-1,3-Dicarboxypropyl)-L-lysine <=> L-2-Aminoadipate 6-semialdehyde. N6-(L-1,3-Dicarboxypropyl)-L-lysine + NAD+ + H2O <=> L-Glutamate + L-2-Aminoadipate 6-semialdehyde + NADH + H+ (R02313, EC 1.5.1.9). Catalysed by alpha-aminoadipic semialdehyde synthase: 127805779.
L-2-Aminoadipate 6-semialdehyde <=> L-2-Aminoadipate. L-2-Aminoadipate 6-semialdehyde + NAD+ + H2O <=> L-2-Aminoadipate + NADH + H+ (R03102, EC 1.2.1.31). Catalysed by aldehyde dehydrogenase family 7 member A1: 127795508.
L-2-Aminoadipate 6-semialdehyde <=> L-2-Aminoadipate. L-2-Aminoadipate 6-semialdehyde + NADP+ + H2O <=> L-2-Aminoadipate + NADPH + H+ (R03103, EC 1.2.1.31). Catalysed by aldehyde dehydrogenase family 7 member A1: 127795508.
2-Oxoadipate <=> Glutaryl-CoA. 2-Oxoadipate + CoA + NAD+ <=> Glutaryl-CoA + CO2 + NADH + H+ (R01933, EC 1.2.1.-). Catalysed by dihydrolipoyl dehydrogenase: 127802663.
3-Oxostearoyl-[acp] <=> (3R)-3-Hydroxyoctadecanoyl-[acyl-carrier protein]. 3-Oxostearoyl-[acp] + NADPH + H+ <=> (3R)-3-Hydroxyoctadecanoyl-[acyl-carrier protein] + NADP+ (R07763, EC 1.1.1.100). Catalysed by 3-oxoacyl-[acyl-carrier protein] reductase: 127789745.
Octadecanoyl-[acyl-carrier protein] <=> Octadecanoic acid. Octadecanoyl-[acyl-carrier protein] + H2O <=> Acyl-carrier protein + Octadecanoic acid (R08163, EC 3.1.2.14). Catalysed by fatty acyl-ACP thioesterase A: 127814186.
Palmitoyl-CoA + Retinol <=> CoA + Retinyl palmitate (R02367, EC 2.3.1.76). Catalysed by diacylglycerol O-acyltransferase 1: 127806428.
Retinol <=> Retinal. Retinol + NAD+ <=> Retinal + NADH + H+ (R02124, EC 1.1.1.1). Catalysed by alcohol dehydrogenase: 127795138.
Links beta-Carotene and Zeaxanthin. beta-Carotene + 4 Reduced ferredoxin + 2 H+ + 2 Oxygen <=> Zeaxanthin + 4 Oxidized ferredoxin + 2 H2O (R09747, EC 1.14.15.24). Catalysed by beta-carotene 3-hydroxylase: 127792675.
Links Retinol and Retinyl ester. Acyl-CoA + Retinol <=> CoA + Retinyl ester (R02366, EC 2.3.1.76). Catalysed by diacylglycerol O-acyltransferase 1: 127806428.
11-cis-Retinol <=> 11-cis-Retinyl palmitate. Palmitoyl-CoA + 11-cis-Retinol <=> CoA + 11-cis-Retinyl palmitate (R08381, EC 2.3.1.76). Catalysed by diacylglycerol O-acyltransferase 1: 127806428.
Retinol <=> Retinal. Retinol + NADP+ <=> Retinal + NADPH + H+ (R08379, EC 1.1.1.300). Catalysed by dehydrogenase/reductase SDR family member 4: 127807913; retinol dehydrogenase 12: 127788929.
Hexadecanoic acid <=> 16-Hydroxypalmitate. Hexadecanoic acid + [Reduced NADPH---hemoprotein reductase] + Oxygen <=> 16-Hydroxypalmitate + [Oxidized NADPH---hemoprotein reductase] + H2O (R09451, EC 1.14.14.80). Catalysed by long-chain fatty acid omega-monooxygenase: 127797655.
Hexadecenoyl-[acyl-carrier protein] <=> (9Z)-Hexadecenoic acid. Hexadecenoyl-[acyl-carrier protein] + H2O <=> Acyl-carrier protein + (9Z)-Hexadecenoic acid (R08162, EC 3.1.2.14). Catalysed by fatty acyl-ACP thioesterase A: 127814186.
Acetyl-CoA <=> Malonyl-CoA. Malonyl-CoA <=> Acetyl-CoA + CO2 (R00233, EC 4.1.1.9). Catalysed by malonyl-CoA decarboxylase: 127808218.
Malonyl-CoA <=> Very-long-chain 3-oxoacyl-CoA. Very-long-chain acyl-CoA + Malonyl-CoA <=> Very-long-chain 3-oxoacyl-CoA + CO2 + CoA (R10825, EC 2.3.1.199). Catalysed by 3-ketoacyl-CoA synthase: 127798291, 127798364, 127798970, 127800443, 127800983, 127801451, 127810281, 127813593.
Acetoacetyl-CoA <=> (S)-3-Hydroxybutanoyl-CoA. (S)-3-Hydroxybutanoyl-CoA + NADP+ <=> Acetoacetyl-CoA + NADPH + H+ (R01976, EC 1.1.1.157). Catalysed by 3-hydroxybutyryl-CoA dehydrogenase: 127791393.
beta-Sitosterol <=> Stigmasterol. beta-Sitosterol + NADPH + H+ + Oxygen <=> Stigmasterol + NADP+ + 2 H2O (R07489, EC 1.14.19.41). Catalysed by sterol 22-desaturase: 127793255.
Episterol <=> 5,7,24(28)-Ergostatrienol. Episterol + 2 Ferrocytochrome b5 + Oxygen + 2 H+ <=> 5,7,24(28)-Ergostatrienol + 2 Ferricytochrome b5 + 2 H2O (R07505). Catalysed by Delta7-sterol 5-desaturase: 127803525.
24-Methylenecholesterol <=> 24-epi-Campesterol. 24-Methylenecholesterol + NADPH + H+ <=> 24-epi-Campesterol + NADP+ (R11096, EC 1.3.1.-). Catalysed by Delta24-sterol reductase: 127810425.
24-epi-Campesterol <=> Brassicasterol. 24-epi-Campesterol + NADPH + H+ + Oxygen <=> Brassicasterol + NADP+ + 2 H2O (R11097, EC 1.14.19.41). Catalysed by sterol 22-desaturase: 127793255.
Carnosine <=> beta-Alanyl-N(pi)-methyl-L-histidine. S-Adenosyl-L-methionine + Carnosine <=> S-Adenosyl-L-homocysteine + beta-Alanyl-N(pi)-methyl-L-histidine (R02144, EC 2.1.1.22). Catalysed by carnosine N-methyltransferase: 127811011.
Methylmalonate <=> (R)-Methylmalonyl-CoA. Methylmalonate + CoA + ATP <=> (R)-Methylmalonyl-CoA + AMP + Diphosphate (R03383, EC 6.2.1.-). Catalysed by malonyl-CoA/methylmalonyl-CoA synthetase: 127794980.
Propanoyl-CoA <=> 2-Methylacetoacetyl-CoA. Propanoyl-CoA + Acetyl-CoA <=> CoA + 2-Methylacetoacetyl-CoA (R00927, EC 2.3.1.16). Catalysed by acetyl-CoA acyltransferase 1: 127800106.
Propanoyl-CoA <=> Enzyme N6-(S-propyldihydrolipoyl)lysine. Propanoyl-CoA + Enzyme N6-(dihydrolipoyl)lysine <=> CoA + Enzyme N6-(S-propyldihydrolipoyl)lysine (R10998, EC 2.3.1.168). Catalysed by 2-oxoisovalerate dehydrogenase E2 component (dihydrolipoyl transacylase): 127800374.
2,5-Dichloro-4-oxohex-2-enedioate <=> 2,5-Dichloro-carboxymethylenebut-2-en-4-olide. 2,5-Dichloro-carboxymethylenebut-2-en-4-olide + H2O <=> 2,5-Dichloro-4-oxohex-2-enedioate (R06835, EC 3.1.1.45). Catalysed by carboxymethylenebutenolidase: 127799305, 127808208.
L-Glutamate <=> L-Glutamine. L-Glutamine + H2O <=> L-Glutamate + Ammonia (R00256, EC 6.3.5.5). Catalysed by carbamoyl-phosphate synthase large subunit: 127808098; carbamoyl-phosphate synthase small subunit: 127803305.
2-Oxoglutaramate <=> 2-Oxoglutarate. 2-Oxoglutaramate + H2O <=> 2-Oxoglutarate + Ammonia (R00269, EC 3.5.1.3). Catalysed by omega-amidase: 127795002.
2-Oxoglutarate <=> L-Glutamate. 2 L-Glutamate + NAD+ <=> L-Glutamine + 2-Oxoglutarate + NADH + H+ (R00093, EC 1.4.1.14). Catalysed by glutamate synthase (NADH): 127788239.
L-Glutamate <=> (S)-1-Pyrroline-5-carboxylate. (S)-1-Pyrroline-5-carboxylate + NAD+ + 2 H2O <=> L-Glutamate + NADH + H+ (R00707, EC 1.2.1.88). Catalysed by 1-pyrroline-5-carboxylate dehydrogenase: 127794985.
(4R)-4-Hydroxy-2-oxoglutarate <=> L-erythro-4-Hydroxyglutamate. L-erythro-4-Hydroxyglutamate + 2-Oxoglutarate <=> (4R)-4-Hydroxy-2-oxoglutarate + L-Glutamate (R05052, EC 2.6.1.1). Catalysed by aspartate aminotransferase, chloroplastic: 127788709; aspartate aminotransferase, cytoplasmic: 127812967.
L-erythro-4-Hydroxyglutamate <=> L-1-Pyrroline-3-hydroxy-5-carboxylate. L-1-Pyrroline-3-hydroxy-5-carboxylate + NAD+ + 2 H2O <=> L-erythro-4-Hydroxyglutamate + NADH + H+ (R04444, EC 1.2.1.88). Catalysed by 1-pyrroline-5-carboxylate dehydrogenase: 127794985.
L-erythro-4-Hydroxyglutamate <=> L-1-Pyrroline-3-hydroxy-5-carboxylate. L-1-Pyrroline-3-hydroxy-5-carboxylate + NADP+ + 2 H2O <=> L-erythro-4-Hydroxyglutamate + NADPH + H+ (R04445, EC 1.2.1.88). Catalysed by 1-pyrroline-5-carboxylate dehydrogenase: 127794985.
L-erythro-4-Hydroxyglutamate <=> L-4-Hydroxyglutamate semialdehyde. L-erythro-4-Hydroxyglutamate + NADH + H+ <=> L-4-Hydroxyglutamate semialdehyde + NAD+ + H2O (R05051, EC 1.2.1.88). Catalysed by 1-pyrroline-5-carboxylate dehydrogenase: 127794985.
L-Serine + Glyoxylate <=> Glycine + Hydroxypyruvate. L-Serine + Pyruvate <=> Hydroxypyruvate + L-Alanine (R00585, EC 2.6.1.51). Catalysed by alanine-glyoxylate transaminase / serine-glyoxylate transaminase / serine-pyruvate transaminase: 127803570.
Pyridoxine <=> Pyridoxine phosphate. ATP + Pyridoxine <=> ADP + Pyridoxine phosphate (R01909, EC 2.7.1.35). Catalysed by pyridoxine kinase: 127809657.
3-Cyano-L-alanine <=> L-Aspartate. 3-Cyano-L-alanine + 2 H2O <=> L-Aspartate + Ammonia (R00486, EC 3.5.5.4). Catalysed by beta-cyano-L-alanine hydratase/nitrilase: 127797643.
Acetate <=> Acetyl adenylate. ATP + Acetate <=> Diphosphate + Acetyl adenylate (R00316, EC 6.2.1.1). Catalysed by acetyl-CoA synthetase: 127793500; acetate/butyrate---CoA ligase: 127799003.
Acetyl adenylate <=> Acetyl-CoA. Acetyl adenylate + CoA <=> AMP + Acetyl-CoA (R00236, EC 6.2.1.1). Catalysed by acetyl-CoA synthetase: 127793500; acetate/butyrate---CoA ligase: 127799003.
Acetaldehyde <=> Acetate. Acetaldehyde + NAD+ + H2O <=> Acetate + NADH + H+ (R00710, EC 1.2.1.3). Catalysed by aldehyde dehydrogenase family 7 member A1: 127795508.
(R)-Lactate <=> Methylglyoxal. (R)-Lactate <=> Methylglyoxal + H2O (R09796, EC 4.2.1.130). Catalysed by D-lactate dehydratase: 127804677.
Pyruvate <=> (R)-Lactate. (R)-Lactate + 2 Ferricytochrome c <=> Pyruvate + 2 Ferrocytochrome c + 2 H+ (R00197, EC 1.1.2.4). Catalysed by D-lactate dehydrogenase (cytochrome): 127791190.
Acetyl phosphate <=> Acetate. Acetyl phosphate + H2O <=> Acetate + Orthophosphate (R00317, EC 3.6.1.7). Catalysed by acylphosphatase: 127791085.
Pyruvate <=> Acetyl-CoA. Pyruvate + CoA + NAD+ <=> Acetyl-CoA + CO2 + NADH + H+ (R00209, EC 1.2.1.104). Catalysed by pyruvate dehydrogenase E1 component subunit alpha: 127813076; pyruvate dehydrogenase E1 component subunit beta: 127790188, 127794599; dihydrolipoyl dehydrogenase: 127802663; pyruvate dehydrogenase E2 component (dihydrolipoyllysine-residue acetyltransferase): 127794875.
Pyruvate <=> (S)-Lactate. (S)-Lactate + NAD+ <=> Pyruvate + NADH + H+ (R00703, EC 1.1.1.27). Catalysed by L-lactate dehydrogenase: 127812581.
Pyruvate <=> L-Cysteine. L-Cysteine + H2O <=> Hydrogen sulfide + Pyruvate + Ammonia (R00782, EC 4.4.1.13, 4.4.1.28). Catalysed by cysteine-S-conjugate beta-lyase: 127790107; L-cysteine desulfhydrase: 127801783.
L-Cystine <=> Thiocysteine. L-Cystine + H2O <=> Pyruvate + Ammonia + Thiocysteine (R02408, EC 4.4.1.13). Catalysed by cysteine-S-conjugate beta-lyase: 127790107.
L-Cysteate <=> 3-Sulfopyruvate. L-Cysteate + 2-Oxoglutarate <=> 3-Sulfopyruvate + L-Glutamate (R02433, EC 2.6.1.1). Catalysed by aspartate aminotransferase, chloroplastic: 127788709; aspartate aminotransferase, cytoplasmic: 127812967.

Name of this pathway: Metabolic pathways - Diospyros lotus (date-plum)
KEGG pathway dlt01100
